A KEGG organism pathway
Organism: Streptococcus pneumoniae OXC141 (serotype 3) (Prokaryotes > Bacteria > Bacilli > Streptococcus)
Genes are placed on KEGG's reference pathway by orthology. The organism may not use every step.

Genes:
* secY (SPNOXC02520): preprotein translocase SecY subunit [K03076]
* SPNOXC17680: putative preprotein translocase SecE subunit [K03073]
* secG (SPNOXC08750): putative protein-export membrane protein [K03075]
* SPNOXC17860: putative exported protein [K03210]
* SPNOXC03360: putative membrane protein [K03210]
* SPNOXC17340: membrane protein OxaA 2 precursor [K03217]
* SPNOXC17980: membrane protein OxaA 1 precursor [K03217]
* secA (SPNOXC14960): putative preprotein SecA subunit [K03070; EC 7.4.2.8]
* ffh (SPNOXC11520): signal recognition particle protein [K03106; EC 3.6.5.4]
* SRP_bact: Rfam accession RF00169 [K01983]
* ftsY (SPNOXC11130): putative signal recognition particle 54 FtsY [K03110]
* SPNOXC03910: putative signal peptidase I [K03100; EC 3.4.21.89]
* lspA (SPNOXC08330): lipoprotein signal peptidase [K03101; EC 3.4.23.36]

Name of this pathway: Protein export - Streptococcus pneumoniae OXC141 (serotype 3)
KEGG pathway snx03060
Class: Genetic Information Processing > Folding, sorting and degradation
